Amino sugar and nucleotide sugar metabolism in an organism or community that the file does not name
Subsystem of AAA044N04 (celawson87/reverseEcology), a genome-scale metabolic model of an organism or community that the file does not name. It holds 6 reactions and 6 genes.
The model file names no subsystems; reactions are grouped by the subsystem or pathway that their identifiers have in BiGG, VMH, KEGG or MetaCyc, so a group may be only a fragment of its pathway.

1. Acetyl-CoA:D-glucosamine-1-phosphate N-acetyltransferase, EC 2.3.1.157
   Acetyl-CoA + D-Glucosamine1-phosphate => CoA + H+ + N-Acetyl-D-glucosamine1-phosphate  (cytosol)
   Genes: AAA044N04_CDS_2066 and AAA044N04_CDS_2066

2. UTP:N-acetyl-alpha-D-glucosamine-1-phosphate uridylyltransferase, EC 2.7.7.23
   UTP + N-Acetyl-D-glucosamine1-phosphate <=> PPi + UDP-N-acetylglucosamine  (cytosol)
   Genes: AAA044N04_CDS_2066 and AAA044N04_CDS_2066

3. Phosphoenolpyruvate:UDP-N-acetyl-D-glucosamine, EC 2.5.1.7
   UDP-N-acetylglucosamine + Phosphoenolpyruvate <=> Phosphate + H+ + UDP-N-acetylglucosamine enolpyruvate  (cytosol)
   Genes: AAA044N04_CDS_1408

4. UDP-N-acetylmuramate:NADP+ oxidoreductase, EC 1.1.1.158, 1.3.1.98
   NADP + UDP-MurNAc <=> NADPH + H+ + UDP-N-acetylglucosamine enolpyruvate  (cytosol)
   Genes: AAA044N04_CDS_2569

5. UDP-N-acetyl-D-glucosamine 4-epimerase, EC 5.1.3.2, 5.1.3.7
   UDP-N-acetylglucosamine <=> UDP-N-acetyl-D-galactosamine  (cytosol)
   Genes: AAA044N04_CDS_1961 or AAA044N04_CDS_1501

6. D-Glucosamine 1-phosphate 1,6-phosphomutase, EC 5.4.2.10
   D-Glucosamine1-phosphate <=> D-Glucosamine phosphate  (cytosol)
   Genes: AAA044N04_CDS_1301

Genes: AAA044N04_CDS_2066, AAA044N04_CDS_1408, AAA044N04_CDS_1961, AAA044N04_CDS_1501, AAA044N04_CDS_1301, AAA044N04_CDS_2569